gapfilled_cpd11463_c0 (C-CoMP-STC/GEM-mit1002): Glycine, serine and threonine metabolism
Organism: an organism or community that the file does not name
26 reactions and 33 genes.
The model file names no subsystems; reactions are grouped by the subsystem or pathway that their identifiers have in BiGG, VMH, KEGG or MetaCyc, so a group may be only a fragment of its pathway.

reaction | equation | compartment | EC | gene rule | PMID
ATP:L-aspartate 4-phosphotransferase | ATP + L-Aspartate <-> ADP + 4-Phospho-L-aspartate | cytosol | 2.7.2.4 | 756 or 2982 | -
L-Aspartate-4-semialdehyde:NADP+ oxidoreductase (phosphorylating) | NADPH + H+ + 4-Phospho-L-aspartate -> NADP + Phosphate + L-Aspartate4-semialdehyde | cytosol | 1.2.1.11 | 2446 or 1308 | -
L-Homoserine:NAD+ oxidoreductase | NAD + L-Homoserine <-> NADH + H+ + L-Aspartate4-semialdehyde | cytosol | 1.1.1.3 | 2982 | -
L-Homoserine:NADP+ oxidoreductase | NADP + L-Homoserine <-> NADPH + H+ + L-Aspartate4-semialdehyde | cytosol | 1.1.1.3 | 2982 | -
Aminoacetone:oxygen oxidoreductase(deaminating)(flavin-containing) | H2O + O2 + Aminoacetone -> NH3 + H2O2 + 2-Oxopropanal | cytosol | 1.4.3.21, 1.4.3.4 | 2596 | -
ATP:L-homoserine O-phosphotransferase | ATP + L-Homoserine -> ADP + H+ + O-Phospho-L-homoserine | cytosol | 2.7.1.39 | 2981 | -
O-phospho-L-homoserine phosphate-lyase (adding water;L-threonine-forming) | H2O + O-Phospho-L-homoserine -> Phosphate + L-Threonine | cytosol | 4.2.3.1, 4.2.99.2 | 2980 | -
L-threonine ammonia-lyase (2-oxobutanoate-forming) | L-Threonine -> NH3 + 2-Oxobutyrate | cytosol | 4.3.1.19 | 3919 | -
L-Threonine:NAD+ oxidoreductase | NAD + L-Threonine <-> NADH + H+ + L-2-Amino-acetoacetate | cytosol | 1.1.1.103 | 60 | -
O-phospho-L-serine phosphohydrolase | H2O + phosphoserine -> Phosphate + L-Serine | cytosol | 3.1.3.3 | 2618 | -
L-serine ammonia-lyase | L-Serine -> NH3 + Pyruvate | cytosol | 4.2.1.13, 4.3.1.17, 4.3.1.19 | (1927 and 1927) or 3333 or 3919 | -
L-Serine:pyruvate aminotransferase | Pyruvate + L-Serine <-> L-Alanine + Hydroxypyruvate | cytosol | 2.6.1.51 | 1940 or 1527 | -
5,10-Methylenetetrahydrofolate:glycine hydroxymethyltransferase | H2O + Glycine + 5-10-Methylenetetrahydrofolate <-> L-Serine + Tetrahydrofolate | cytosol | 2.1.2.1 | 536 or 2612 | -
L-serine hydro-lyase [adding 1-C-(indol-3-yl)glycerol 3-phosphate; L-tryptophan and glyceraldehyde-3-phosphate-forming] | L-Serine + Indoleglycerol phosphate -> H2O + L-Tryptophan + Glyceraldehyde3-phosphate | cytosol | 4.2.1.20 | 1373 and 1372 | -
L-serine hydro-lyase (adding homocysteine; L-cystathionine-forming) | L-Serine + Homocysteine <-> H2O + (2R)-2-azaniumyl-4-{[(2R)-2-azaniumyl-2-carboxylatoethyl]sulfanyl}butanoate | cytosol | 4.2.1.22 | - | -
CYSTAGLY-RXN | H2O + (2R)-2-azaniumyl-4-{[(2R)-2-azaniumyl-2-carboxylatoethyl]sulfanyl}butanoate -> NH3 + L-Cysteine + 2-Oxobutyrate | cytosol | - | - | -
S-aminomethyldihydrolipoylprotein:(6S)-tetrahydrofolate aminomethyltransferase (ammonia-forming) | Tetrahydrofolate + S-Aminomethyldihydrolipoylprotein -> NH3 + 5-10-Methylenetetrahydrofolate + Dihydrolipolprotein | cytosol | 2.1.2.10 | 2871 and 2872 | -
glycine:lipoylprotein oxidoreductase (decarboxylating and acceptor-aminomethylating) | Glycine + H+ + Lipoylprotein -> CO2 + S-Aminomethyldihydrolipoylprotein | cytosol | 1.4.4.2 | 2870 | -
3-Phospho-D-glycerate:NAD+ 2-oxidoreductase | NAD + 3-Phosphoglycerate <-> NADH + H+ + 3-Phosphonooxypyruvate | cytosol | 1.1.1.95 | 2890 or 3933 or 3054 | -
3-Phosphoserine:2-oxoglutarate aminotransferase | 2-Oxoglutarate + phosphoserine <-> L-Glutamate + 3-Phosphonooxypyruvate | cytosol | 2.6.1.52 | 2107 | -
Glycine:2-oxoglutarate aminotransferase | 2-Oxoglutarate + Glycine <-> L-Glutamate + Glyoxalate | cytosol | 2.6.1.4, 2.6.1.44 | - | -
choline dehydrogenase | NAD + Choline <-> NADH + H+ + Betaine aldehyde | cytosol | 1.1.1.1 | 2808 or 616 or 1394 or 3149 or 358 or 1446 | -
p-cumic alcohol:NAD+ oxidoreductase | H2O + NAD + Betaine aldehyde -> NADH + 2 H+ + BET | cytosol | 1.2.1.8 | 2807 | -
p-Cumic alcohol:NADP+ oxidoreductase | H2O + NADP + Betaine aldehyde -> NADPH + 2 H+ + BET | cytosol | 1.2.1.8 | 2807 | -
Acetyl-CoA:glycine C-acetyltransferase | Acetyl-CoA + Glycine -> CoA + L-2-Amino-acetoacetate | cytosol | 2.3.1.29 | 59 | -
glycine:oxygen oxidoreductase (deaminating) | H2O + O2 + Glycine -> NH3 + H2O2 + Glyoxalate | cytosol | 1.4.3.19, 1.4.3.2, 1.4.3.3 | - | -